Pathway: Teichoic acid biosynthesis - Flavobacterium psychrophilum V4-24
KEGG pathway fpw00552
Organism: Flavobacterium psychrophilum V4-24 (Prokaryotes > Bacteria > Bacteroidota > Flavobacterium)
Derived from the reference map by orthology, which does not show that the pathway is active here.
Only part of this genome's gene assignments is listed here.
Class: Metabolism > Glycan biosynthesis and metabolism

Reactions:
* di-trans,poly-cis-Undecaprenyl diphosphate => di-trans,poly-cis-Undecaprenyl phosphate. di-trans,poly-cis-Undecaprenyl diphosphate + H2O <=> di-trans,poly-cis-Undecaprenyl phosphate + Orthophosphate (R05627, EC 3.6.1.27). Catalysed by undecaprenyl-diphosphatase: IA04_11575; undecaprenyl-diphosphatase: IA04_10195.
